One subsystem of Rhodosporidium toruloides-GEM_v1.3.0 (ranaabarghout/kinGEMs), a genome-scale metabolic model of Rhodotorula toruloides NP11: 391 reactions and 240 genes (part 2 of 3).
The model file names no subsystems; reactions are grouped by the subsystem or pathway that their identifiers have in BiGG, VMH, KEGG or MetaCyc, so a group may be only a fragment of its pathway.

- 2-hexaprenyl-6-methoxyphenol + oxygen → 2-hexaprenyl-6-methoxy-1,4-benzoquinone + H2O in the mitochondrion. 2-hexaprenyl-6-methoxyphenol monooxygenase (EC 1.14.13.-, 2.1.1.114, 2.1.1.201, 2.1.1.64, 2.7.-.-), encoded by RHTO_06687 and RHTO_03730 and RHTO_05146 and RHTO_00339 and RHTO_06918 and RHTO_00813 and RHTO_01107. Identified from homology, manual curation
- 2-hexaprenyl-6-methoxy-1,4-benzoquinone + S-adenosyl-L-methionine → 2-hexaprenyl-6-methoxy-3-methyl-1,4-benzoquinone + H+ + S-adenosyl-L-homocysteine in the mitochondrion. 2-hexaprenyl-6-methoxy-1,4-benzoquinone methyltransferase (EC 1.14.13.-, 2.1.1.114, 2.1.1.201, 2.1.1.64, 2.7.-.-), encoded by RHTO_06687 and RHTO_03730 and RHTO_05146 and RHTO_00339 and RHTO_06918 and RHTO_00813 and RHTO_01107. Identified from homology, manual curation
- 2-hexaprenyl-6-methoxy-3-methyl-1,4-benzoquinone + H+ + NADH + oxygen → 2-hexaprenyl-5-hydroxy-6-methoxy-3-methyl-1,4-benzoquinone + H2O + NAD in the mitochondrion. quinone oxidoreductase (EC 1.14.13.-, 2.1.1.114, 2.1.1.201, 2.1.1.64, 2.7.-.-), encoded by RHTO_06687 and RHTO_03730 and RHTO_05146 and RHTO_00339 and RHTO_06918 and RHTO_00813 and RHTO_01107. Identified from homology, manual curation
- 2-hexaprenyl-5-hydroxy-6-methoxy-3-methyl-1,4-benzoquinone + H+ + S-adenosyl-L-methionine → S-adenosyl-L-homocysteine + ubiquinol-6 in the mitochondrion. hexaprenyldihydroxybenzoate methyltransferase (EC 1.14.13.-, 2.1.1.114, 2.1.1.201, 2.1.1.64, 2.7.-.-), encoded by RHTO_06687 and RHTO_03730 and RHTO_05146 and RHTO_00339 and RHTO_06918 and RHTO_00813 and RHTO_01107. Identified from homology, manual curation
- (2S)-2-isopropyl-3-oxosuccinate + H+ → 4-methyl-2-oxopentanoate + CO2 in the mitochondrion. 2-oxo-4-methyl-3-carboxypentanoate decarboxylation (EC 2.6.1.42), encoded by RHTO_08045. Included by getModelFromHomology
- (2R,3S)-3-isopropylmalate → 2-isopropylmaleic acid + H2O in the cytoplasm. 3-isopropylmalate dehydratase (EC 4.2.1.33), encoded by RHTO_07040. Included by getModelFromHomology
- 2-isopropylmaleic acid + H2O → 2-isopropylmalate in the cytoplasm. 2-isopropylmalate hydratase (EC 4.2.1.33), encoded by RHTO_07040. Included by getModelFromHomology
- (2R,3S)-3-isopropylmalate + NAD → (2S)-2-isopropyl-3-oxosuccinate + H+ + NADH in the cytoplasm. 3-isopropylmalate dehydrogenase (EC 1.1.1.85), encoded by RHTO_07196. Included by getModelFromHomology
- (2S)-2-isopropyl-3-oxosuccinate + H+ → 4-methyl-2-oxopentanoate + CO2 in the cytoplasm. 2-oxo-4-methyl-3-carboxypentanoate decarboxylation (EC 2.6.1.42), encoded by RHTO_05760. Included by getModelFromHomology
- 4-(phosphonooxy)-L-threonine + H2O → 4-hydroxy-L-threonine + phosphate in the cytoplasm. 4-hydroxy-L-threonine synthase (EC 4.2.3.1), encoded by RHTO_03928. Included by getModelFromHomology
- 3-oxooctadecanoyl-CoA + CoA → acetyl-CoA + palmitoyl-CoA in the peroxisome. acetyl-CoA C-acyltransferase (palmitoyl-CoA) (EC 2.3.1.16), encoded by RHTO_00300 or RHTO_02848 or RHTO_07118. Included by getModelFromHomology
- acetyl-CoA + H2O + oxaloacetate → citrate + CoA + H+ in the peroxisome. citrate synthase, peroxisomal (EC 2.3.3.16), encoded by RHTO_07345. Manual curation
- acetyl-CoA + glyoxylate + H2O → (S)-malate + CoA + H+ in the peroxisome. malate synthase (EC 2.3.3.9), encoded by RHTO_01459. Included by getModelFromHomology
- (S)-malate + NAD → H+ + NADH + oxaloacetate in the peroxisome. malate dehydrogenase, peroxisomal (EC 1.1.1.37), encoded by RHTO_03745. Included by getModelFromHomology
- oxygen + palmitoyl-CoA → hexadec-2-enoyl-CoA + hydrogen peroxide in the peroxisome. acyl-CoA oxidase (hexadecanoyl-CoA) (EC 1.3.3.6), encoded by RHTO_03890. Included by getModelFromHomology
- 3-oxohexacosanoyl-CoA + CoA → acetyl-CoA + tetracosanoyl-CoA in the peroxisome. acetyl-CoA C-acyltransferase (tetracosanoyl-CoA) (EC 2.3.1.16), encoded by RHTO_00300 or RHTO_02848 or RHTO_07118. Included by getModelFromHomology
- oxygen + tetracosanoyl-CoA → hydrogen peroxide + trans-tetracos-2-enoyl-CoA in the peroxisome. acyl-CoA oxidase (tetracosanoyl-CoA) (EC 1.3.3.6), encoded by RHTO_03890. Included by getModelFromHomology
- 3-oxopalmitoyl-CoA + CoA → acetyl-CoA + myristoyl-CoA in the peroxisome. acetyl-CoA C-acyltransferase (myristoyl-CoA) (EC 2.3.1.16), encoded by RHTO_00300 or RHTO_02848 or RHTO_07118. Included by getModelFromHomology
- myristoyl-CoA + oxygen → hydrogen peroxide + trans-tetradec-2-enoyl-CoA in the peroxisome. acyl-CoA oxidase (tetradecanoyl-CoA) (EC 1.3.3.6), encoded by RHTO_03890. Included by getModelFromHomology
- 3-oxotetradecanoyl-CoA + CoA → acetyl-CoA + lauroyl-CoA in the peroxisome. acetyl-CoA C-acyltransferase (lauroyl-CoA) (EC 2.3.1.16), encoded by RHTO_00300 or RHTO_02848 or RHTO_07118. Included by getModelFromHomology
- lauroyl-CoA + oxygen → hydrogen peroxide + trans-dodec-2-enoyl-CoA in the peroxisome. acyl-CoA oxidase (dodecanoyl-CoA) (EC 1.3.3.6), encoded by RHTO_03890. Included by getModelFromHomology
- 3-oxodecanoyl-CoA + CoA → acetyl-CoA + octanoyl-CoA in the peroxisome. acetyl-CoA C-acyltransferase (octanoyl-CoA) (EC 2.3.1.16), encoded by RHTO_00300 or RHTO_02848 or RHTO_07118. Included by getModelFromHomology
- octanoyl-CoA + oxygen → hydrogen peroxide + trans-oct-2-enoyl-CoA in the peroxisome. acyl-CoA oxidase (octanoyl-CoA) (EC 1.3.3.6), encoded by RHTO_03890. Included by getModelFromHomology
- 3-oxolauroyl-CoA + CoA → acetyl-CoA + decanoyl-CoA in the peroxisome. acetyl-CoA C-acyltransferase (decanoyl-CoA) (EC 2.3.1.16), encoded by RHTO_00300 or RHTO_02848 or RHTO_07118. Included by getModelFromHomology
- decanoyl-CoA + oxygen → hydrogen peroxide + trans-dec-2-enoyl-CoA in the peroxisome. acyl-CoA oxidase (decanoyl-CoA) (EC 1.3.3.6), encoded by RHTO_03890. Included by getModelFromHomology
- decanoyl-CoA + H2O → CoA + decanoate + H+ in the peroxisome. peroxisomal acyl-CoA thioesterase (EC 3.1.2.2), encoded by RHTO_01116. Identified from homology, manual curation
- acetate + ATP + CoA → acetyl-CoA + AMP + diphosphate in the nucleus. acetyl-CoA synthetase nuclear (EC 6.2.1.1), encoded by RHTO_08027. Included by getModelFromHomology
- hexacosanoyl-CoA + oxygen → hydrogen peroxide + trans-hexacos-2-enoyl-CoA in the peroxisome. acyl-CoA oxidase (hexacosanoyl-CoA) (EC 1.3.3.6), encoded by RHTO_03890. Included by getModelFromHomology
- AMP + H+ + H2O → ammonium + IMP in the cytoplasm. adenosine monophosphate deaminase (EC 3.5.4.6), encoded by RHTO_00810. Included by getModelFromHomology
- AMP + ATP → 2 ADP in the cytoplasm. adenylate kinase (EC 2.7.4.3), encoded by RHTO_03117 or RHTO_04701. Included by getModelFromHomology
- AMP + ATP → 2 ADP in the mitochondrion. adenylate kinase (EC 2.7.4.10), encoded by RHTO_02749. Included by getModelFromHomology
- AMP + GTP → ADP + GDP in the mitochondrion. adenylate kinase (GTP) (EC 2.7.4.10), encoded by RHTO_02749. Included by getModelFromHomology
- adenylo-succinate → AMP + fumarate in the cytoplasm. adenylosuccinate lyase (EC 4.3.2.2), encoded by RHTO_00111. Included by getModelFromHomology
- acetaldehyde + H+ + NADH → ethanol + NAD in the mitochondrion. mitochondrial alcohol dehydrogenase (EC 1.1.1.1), encoded by RHTO_03062 or RHTO_03098 or RHTO_04708. Included by getModelFromHomology
- 2-methylbutanal + H+ + NADH → 2-methylbutanol + NAD in the mitochondrion. aldehyde dehydrogenase (2-methylbutanol, NAD) (EC 1.1.1.1), encoded by RHTO_03062 or RHTO_03098 or RHTO_04708. Included by getModelFromHomology
- H+ + NADH + phenylacetaldehyde → 2-phenylethanol + NAD in the cytoplasm. aldehyde dehydrogenase (2-phenylethanol, NAD) (EC 1.1.1.-, 1.1.1.1, 1.1.1.284), encoded by RHTO_03062 or RHTO_03098 or RHTO_03559. Included by getModelFromHomology
- H+ + NADH + phenylacetaldehyde → 2-phenylethanol + NAD in the mitochondrion. aldehyde dehydrogenase (2-phenylethanol, NAD) (EC 1.1.1.1), encoded by RHTO_03062 or RHTO_03098 or RHTO_04708. Included by getModelFromHomology
- H+ + NADPH + phenylacetaldehyde → 2-phenylethanol + NADP(+) in the cytoplasm. aldehyde dehydrogenase (2-phenylethanol, NADP) (EC 1.1.1.2), encoded by RHTO_01922 or RHTO_01930 or RHTO_07249 or RHTO_07889. Included by getModelFromHomology
- 3-aminopropanal + H2O + NAD → beta-alanine + 2 H+ + NADH in the cytoplasm. aldehyde dehydrogenase (3-aminopropanal, NAD) (EC 1.2.1.3), encoded by RHTO0S_21e01882g or RHTO_04310 or RHTO_04425 or RHTO_05680 or RHTO_05838. Included by getModelFromHomology
- acetaldehyde + H2O + NAD → acetate + 2 H+ + NADH in the mitochondrion. aldehyde dehydrogenase (acetylaldehyde, NAD) (EC 1.2.1.5), encoded by RHTO_02062 or RHTO_04310 or RHTO_04425 or RHTO_05838. Included by getModelFromHomology
- acetate + ATP + CoA → acetyl-CoA + AMP + diphosphate in the mitochondrion. acetyl-CoA synthetase (EC 6.2.1.1), encoded by RHTO_08027. Included by getModelFromHomology
- 3-methyl-2-oxobutanoate + acetyl-CoA + H2O → 2-isopropylmalate + CoA + H+ in the mitochondrion. 2-isopropylmalate synthase (EC 2.3.3.13), encoded by RHTO_03109. Included by getModelFromHomology
- 2 acetyl-CoA → acetoacetyl-CoA + CoA in the mitochondrion. acetyl-CoA C-acetyltransferase (EC 2.3.1.9), encoded by RHTO_02048. Included by getModelFromHomology
- acetoacetyl-CoA + acetyl-CoA + H2O → 3-hydroxy-3-methylglutaryl-CoA + CoA + H+ in the mitochondrion. hydroxymethylglutaryl CoA synthase (EC 2.3.3.10), encoded by RHTO_02305. Included by getModelFromHomology
- acetyl-CoA + ATP + bicarbonate → ADP + H+ + malonyl-CoA + phosphate in the mitochondrion. acetyl-Coa carboxylase (EC 6.3.4.14, 6.4.1.2), encoded by RHTO_02004. Included by getModelFromHomology
- acetyl-CoA + H2O + oxaloacetate → citrate + CoA + H+ in the mitochondrion. citrate synthase (EC 2.3.3.1), encoded by RHTO_06406. Manual curation
- citrate → cis-aconitate + H2O in the mitochondrion. citrate to cis-aconitate(3-) (EC 4.2.1.3), encoded by RHTO_00539 or RHTO_08030. Included by getModelFromHomology
- cis-aconitate + H2O → isocitrate in the mitochondrion. cis-aconitate(3-) to isocitrate (EC 4.2.1.3), encoded by RHTO_00539 or RHTO_08030. Included by getModelFromHomology
- isocitrate + NAD → 2-oxoglutarate + CO2 + NADH in the mitochondrion. isocitrate dehydrogenase (NAD+) (EC 1.1.1.41), encoded by RHTO_01289 or RHTO_01290. Manual curation
- 2-oxoglutarate + L-isoleucine → (S)-3-methyl-2-oxopentanoate + L-glutamate in the mitochondrion. isoleucine transaminase (EC 2.6.1.42), encoded by RHTO_08045. Included by getModelFromHomology
- 2-acetamido-5-oxopentanoate + L-glutamate → 2-oxoglutarate + N(2)-acetyl-L-ornithine in the mitochondrion. acteylornithine transaminase (EC 2.6.1.11), encoded by RHTO_07003. Included by getModelFromHomology
- 2-oxoglutarate + erythro-4-hydroxy-L-glutamic acid → 4-hydroxy-2-oxoglutarate + L-glutamate in the mitochondrion. L-erythro-4-hydroxyglutamate:2-oxoglutarate aminotransferase (EC 2.6.1.1), encoded by RHTO_01027. Included by getModelFromHomology
- L-glutamate + oxaloacetate → 2-oxoglutarate + L-aspartate in the mitochondrion. aspartate transaminase (EC 2.6.1.1), encoded by RHTO_01027. Included by getModelFromHomology
- 2-oxoglutarate + L-leucine → 4-methyl-2-oxopentanoate + L-glutamate in the mitochondrion. leucine transaminase (EC 2.6.1.42), encoded by RHTO_08045. Included by getModelFromHomology
- ATP + L-glutamate + tRNA(Glu) → AMP + diphosphate + Glu-tRNA(Glu) in the mitochondrion. glutamyl-tRNA synthetase (EC 6.1.1.17), encoded by RHTO_08004. Included by getModelFromHomology
- acetyl-CoA + L-glutamate → CoA + H+ + N-acetyl-L-glutamate in the mitochondrion. N-acteylglutamate synthase (EC 2.3.1.1, 2.3.1.35), encoded by RHTO_05134. Included by getModelFromHomology
- ATP + N-acetyl-L-glutamate → ADP + N-acetyl-L-gamma-glutamyl phosphate in the mitochondrion. acetylglutamate kinase (EC 1.2.1.38, 2.7.2.8), encoded by RHTO_01392. Included by getModelFromHomology
- H+ + N-acetyl-L-gamma-glutamyl phosphate + NADPH → 2-acetamido-5-oxopentanoate + NADP(+) + phosphate in the mitochondrion. N-acetyl-g-glutamyl-phosphate reductase (EC 1.2.1.38, 2.7.2.8), encoded by RHTO_01392. Included by getModelFromHomology
- acetaldehyde + H2O + NADP(+) → acetate + 2 H+ + NADPH in the mitochondrion. aldehyde dehydrogenase (acetylaldehyde, NADP) (EC 1.2.1.5), encoded by RHTO_02062 or RHTO_04310 or RHTO_04425 or RHTO_05838. Included by getModelFromHomology
- H2O + indol-3-ylacetaldehyde + NADP(+) → 2 H+ + indole-3-acetate + NADPH in the mitochondrion. aldehyde dehydrogenase (indole-3-acetaldehyde, NADP) (EC 1.2.1.5), encoded by RHTO_02062 or RHTO_04310 or RHTO_04425 or RHTO_05838. Included by getModelFromHomology
- isocitrate + NADP(+) → 2-oxoglutarate + CO2 + NADPH in the mitochondrion. isocitrate dehydrogenase (EC 1.1.1.42), encoded by RHTO_04315. Included by getModelFromHomology
- 2-oxoglutarate + H+ + lipoamide → CO2 + S(8)-succinyldihydrolipoamide in the mitochondrion. oxoglutarate dehydrogenase (lipoamide) (EC 1.2.4.2, 1.8.1.4, 2.3.1.61), encoded by RHTO_02312 and RHTO_07893 and RHTO_07860. Included by getModelFromHomology
- CoA + S(8)-succinyldihydrolipoamide → dihydrolipoamide + succinyl-CoA in the mitochondrion. oxoglutarate dehydrogenase (dihydrolipoamide S-succinyltransferase) (EC 1.2.4.2, 1.8.1.4, 2.3.1.61), encoded by RHTO_02312 and RHTO_07893 and RHTO_07860. Included by getModelFromHomology
- dihydrolipoamide + NAD → H+ + lipoamide + NADH in the mitochondrion. glycine-cleavage complex (lipoamide) (EC 1.2.4.2, 1.4.4.2, 1.8.1.4, 2.1.2.10, 2.3.1.61), encoded by (RHTO_02312 and RHTO_07893 and RHTO_04225) or (RHTO_02312 and RHTO_07893 and RHTO_07860) or (RHTO_02808 and RHTO_01709 and RHTO_07893 and RHTO_06925) or RHTO_07860. Included by getModelFromHomology
- H+ + L-glycine + lipoamide → CO2 + S(8)-aminomethyldihydrolipoamide in the mitochondrion. glycine-cleavage complex (lipoamide) (EC 1.4.4.2, 1.8.1.4, 2.1.2.10), encoded by RHTO_02808 and RHTO_01709 and RHTO_07893 and RHTO_06925. Included by getModelFromHomology
- S(8)-aminomethyldihydrolipoamide + THF → 5,10-methylenetetrahydrofolate + ammonium + dihydrolipoamide in the mitochondrion. glycine-cleavage system (lipoamide) (EC 1.4.4.2, 1.8.1.4, 2.1.2.10), encoded by RHTO_02808 and RHTO_01709 and RHTO_07893 and RHTO_06925. Included by getModelFromHomology
- 3-methyl-2-oxobutanoate + 5,10-methylenetetrahydrofolate + H2O → 2-dehydropantoate + THF in the mitochondrion. 3-methyl-2-oxobutanoate hydroxymethyltransferase (EC 2.1.2.11), encoded by RHTO_06605. Included by getModelFromHomology
- L-glycine + NAD + THF → 5,10-methylenetetrahydrofolate + ammonium + CO2 + NADH in the mitochondrion. glycine cleavage system (EC 1.4.4.2, 1.8.1.4, 2.1.2.10), encoded by RHTO_02808 and RHTO_01709 and RHTO_07893 and RHTO_06925. Included by getModelFromHomology
- L-serine + THF → 5,10-methylenetetrahydrofolate + H2O + L-glycine in the mitochondrion. glycine hydroxymethyltransferase (EC 2.1.2.1), encoded by RHTO_04131. Included by getModelFromHomology
- H+ + L-glycine + succinyl-CoA → 5-aminolevulinate + CO2 + CoA in the mitochondrion. 5-aminolevulinate synthase (EC 2.3.1.37), encoded by RHTO_02047. Included by getModelFromHomology
- H+ + L-glycine + lipoylprotein → CO2 + S(8)-aminomethyldihydrolipoylprotein in the mitochondrion. glycine-cleavage complex (lipoylprotein) (EC 1.4.4.2, 1.8.1.4, 2.1.2.10), encoded by RHTO_02808 and RHTO_01709 and RHTO_07893 and RHTO_06925. Included by getModelFromHomology
- S(8)-aminomethyldihydrolipoylprotein + THF → 5,10-methylenetetrahydrofolate + ammonium + dihydrolipoylprotein in the mitochondrion. glycine-cleavage complex (lipoylprotein) (EC 1.4.4.2, 1.8.1.4, 2.1.2.10), encoded by RHTO_02808 and RHTO_01709 and RHTO_07893 and RHTO_06925. Included by getModelFromHomology
- dihydrolipoylprotein + NAD → H+ + lipoylprotein + NADH in the mitochondrion. glycine-cleavage complex (lipoylprotein) (EC 1.4.4.2, 1.8.1.4, 2.1.2.10), encoded by RHTO_02808 and RHTO_01709 and RHTO_07893 and RHTO_06925. Included by getModelFromHomology
- ADP + phosphate + succinyl-CoA → ATP + CoA + succinate in the mitochondrion. succinate-CoA ligase (ADP-forming) (EC 6.2.1.5), encoded by RHTO_05264 and RHTO_01205. Included by getModelFromHomology
- succinate + ubiquinone-6 → fumarate + ubiquinol-6 in the mitochondrion. succinate dehydrogenase (ubiquinone-6) (EC 1.3.5.1), encoded by RHTO_00723 and RHTO_05714 and RHTO_00534 and RHTO_06068. Included by getModelFromHomology
- fumarate + H2O → (S)-malate in the mitochondrion. fumarase (EC 4.2.1.2), encoded by RHTO_05746. Included by getModelFromHomology
- (S)-malate + NAD → H+ + NADH + oxaloacetate in the mitochondrion. malate dehydrogenase (EC 1.1.1.37), encoded by RHTO_04363. Included by getModelFromHomology
- H2O + oxaloacetate + propionyl-CoA → 2-methylcitrate + CoA + H+ in the mitochondrion. 2-methylcitrate synthase (EC 2.3.3.1), encoded by RHTO_06409. Included by getModelFromHomology
- 2-oxoglutarate + L-valine → 3-methyl-2-oxobutanoate + L-glutamate in the mitochondrion. valine transaminase, mitochondiral (EC 2.6.1.42), encoded by RHTO_08045. Included by getModelFromHomology
- L-glutamate + N(2)-acetyl-L-ornithine → N-acetyl-L-glutamate + ornithine in the mitochondrion. ornithine transacetylase (EC 2.3.1.1, 2.3.1.35), encoded by RHTO_05134. Included by getModelFromHomology
- H2O + indol-3-ylacetaldehyde + NAD → 2 H+ + indole-3-acetate + NADH in the mitochondrion. aldehyde dehydrogenase (indole-3-acetaldehyde, NAD) (EC 1.2.1.5), encoded by RHTO_02062 or RHTO_04310 or RHTO_04425 or RHTO_05838. Included by getModelFromHomology
- 3-methylbutanal + H+ + NADH → isoamylol + NAD in the mitochondrion. aldehyde dehydrogenase (isoamyl alcohol, NAD) (EC 1.1.1.1), encoded by RHTO_03062 or RHTO_03098 or RHTO_04708. Included by getModelFromHomology
- H+ + isobutyraldehyde + NADH → isobutanol + NAD in the mitochondrion. aldehyde dehydrogenase (isobutyl alcohol, NAD) (EC 1.1.1.1), encoded by RHTO_03062 or RHTO_03098 or RHTO_04708. Included by getModelFromHomology
- H2O + NAD + phenylacetaldehyde → 2 H+ + NADH + phenylacetic acid in the cytoplasm. aldehyde dehydrogenase (phenylacetaldehyde, NAD) (EC 1.2.1.3), encoded by RHTO_04310 or RHTO_04425 or RHTO_05838. Included by getModelFromHomology
- H+ + indol-3-ylacetaldehyde + NADH → NAD + tryptophol in the mitochondrion. aldehyde dehydrogenase (tryptophol, NAD) (EC 1.1.1.1), encoded by RHTO_03062 or RHTO_03098 or RHTO_04708. Included by getModelFromHomology
- 4-aminobutanal + H2O + NAD → gamma-aminobutyrate + 2 H+ + NADH in the mitochondrion. Aminobutyraldehyde dehydrogenase (EC 1.2.1.5), encoded by RHTO_02062 or RHTO_04310 or RHTO_04425 or RHTO_05838. Included by getModelFromHomology
- episterol + H+ + NADPH + oxygen → ergosta-5,7,24(28)-trien-3beta-ol + 2 H2O + NADP(+) in the cytoplasm. C-5 sterol desaturase (EC 1.14.19.20), encoded by RHTO_05229. Included by getModelFromHomology
- 2 hydrogen peroxide → 2 H2O + oxygen in the cytoplasm. catalase (EC 1.11.1.6), encoded by RHTO_01370. Included by getModelFromHomology
- 2 hydrogen peroxide → 2 H2O + oxygen in the peroxisome. catalase (EC 1.11.1.6), encoded by RHTO_01370 or RHTO_02929. Included by getModelFromHomology
- farnesyl diphosphate + isopentenyl diphosphate → diphosphate + geranylgeranyl diphosphate in the lipid particle. cis-prenyltransferase step 01 (EC 2.5.1.87), encoded by RHTO_05050. Included by getModelFromHomology
- geranylgeranyl diphosphate + isopentenyl diphosphate → diphosphate + pentaprenyl diphosphate in the lipid particle. cis-prenyltransferase step 02 (EC 2.5.1.87), encoded by RHTO_05050. Included by getModelFromHomology
- isopentenyl diphosphate + pentaprenyl diphosphate → diphosphate + hexaprenyl diphosphate in the lipid particle. cis-prenyltransferase step 03 (EC 2.5.1.87), encoded by RHTO_05050. Included by getModelFromHomology
- hexaprenyl diphosphate + isopentenyl diphosphate → diphosphate + heptaprenyl diphosphate in the lipid particle. cis-prenyltransferase step 04 (EC 2.5.1.87), encoded by RHTO_05050. Included by getModelFromHomology
- heptaprenyl diphosphate + isopentenyl diphosphate → diphosphate + octaprenyl diphosphate in the lipid particle. cis-prenyltransferase step 05 (EC 2.5.1.87), encoded by RHTO_05050. Included by getModelFromHomology
- isopentenyl diphosphate + octaprenyl diphosphate → diphosphate + nonaprenyl diphosphate in the lipid particle. cis-prenyltransferase step 06 (EC 2.5.1.87), encoded by RHTO_05050. Included by getModelFromHomology
- isopentenyl diphosphate + nonaprenyl diphosphate → decaprenyl diphosphate + diphosphate in the lipid particle. cis-prenyltransferase step 07 (EC 2.5.1.87), encoded by RHTO_05050. Included by getModelFromHomology
- decaprenyl diphosphate + isopentenyl diphosphate → diphosphate + undecaprenyl diphosphate in the lipid particle. cis-prenyltransferase step 08 (EC 2.5.1.87), encoded by RHTO_05050. Included by getModelFromHomology
- isopentenyl diphosphate + undecaprenyl diphosphate → diphosphate + dodecaprenyl diphosphate in the lipid particle. cis-prenyltransferase step 09 (EC 2.5.1.87), encoded by RHTO_05050. Included by getModelFromHomology
- dodecaprenyl diphosphate + isopentenyl diphosphate → diphosphate + tridecaprenyl diphosphate in the lipid particle. cis-prenyltransferase step 10 (EC 2.5.1.87), encoded by RHTO_05050. Included by getModelFromHomology
- isopentenyl diphosphate + tridecaprenyl diphosphate → diphosphate + tetradecaprenyl diphosphate in the lipid particle. cis-prenyltransferase step 11 (EC 2.5.1.87), encoded by RHTO_05050. Included by getModelFromHomology
- isopentenyl diphosphate + tetradecaprenyl diphosphate → diphosphate + pentadecaprenyl diphosphate in the lipid particle. cis-prenyltransferase step 12 (EC 2.5.1.87), encoded by RHTO_05050. Included by getModelFromHomology
- isopentenyl diphosphate + pentadecaprenyl diphosphate → diphosphate + hexadecaprenyl diphosphate in the lipid particle. cis-prenyltransferase step 13 (EC 2.5.1.87), encoded by RHTO_05050. Included by getModelFromHomology
- hexadecaprenyl diphosphate + isopentenyl diphosphate → diphosphate + heptadecaprenyl diphosphate in the lipid particle. cis-prenyltransferase step 14 (EC 2.5.1.87), encoded by RHTO_05050. Included by getModelFromHomology
- heptadecaprenyl diphosphate + isopentenyl diphosphate → diphosphate + octadecaprenyl diphosphate in the lipid particle. cis-prenyltransferase step 15 (EC 2.5.1.87), encoded by RHTO_05050. Included by getModelFromHomology
- isopentenyl diphosphate + octadecaprenyl diphosphate → diphosphate + nonadecaprenyl diphosphate in the lipid particle. cis-prenyltransferase step 16 (EC 2.5.1.87), encoded by RHTO_05050. Included by getModelFromHomology
- isopentenyl diphosphate + nonadecaprenyl diphosphate → diphosphate + icosaprenyl diphosphate in the lipid particle. cis-prenyltransferase step 17 (EC 2.5.1.87), encoded by RHTO_05050. Included by getModelFromHomology
- icosaprenyl diphosphate + isopentenyl diphosphate → diphosphate + henicosaprenyl diphosphate in the lipid particle. cis-prenyltransferase step 18 (EC 2.5.1.87), encoded by RHTO_05050. Included by getModelFromHomology
- henicosaprenyl diphosphate + isopentenyl diphosphate → diphosphate + docosaprenyl diphosphate in the lipid particle. cis-prenyltransferase step 19 (EC 2.5.1.87), encoded by RHTO_05050. Included by getModelFromHomology
- citrate → cis-aconitate + H2O in the cytoplasm. citrate to cis-aconitate(3-), cytoplasmic (EC 4.2.1.3), encoded by RHTO_00539 or RHTO_08030. Included by getModelFromHomology
- cis-aconitate + H2O → isocitrate in the cytoplasm. cis-aconitate(3-) to isocitrate (EC 4.2.1.3), encoded by RHTO_00539 or RHTO_08030. Included by getModelFromHomology
- isocitrate → glyoxylate + succinate in the cytoplasm. isocitrate lyase (EC 4.1.3.1, 4.1.3.30), encoded by RHTO_03507 or RHTO_05768. Included by getModelFromHomology
- hydrogen sulfide + O-acetyl-L-serine → acetate + H+ + L-cysteine in the cytoplasm. cysteine synthase (EC 2.5.1.47, 2.5.1.49), encoded by RHTO_02616. Included by getModelFromHomology
- L-cysteine + O-acetyl-L-homoserine → acetate + H+ + L-cystathionine in the cytoplasm. cystathionine gamma-synthase (EC 2.5.1.48), encoded by RHTO_00815. Included by getModelFromHomology
- H2O + L-cystathionine → ammonium + L-homocysteine + pyruvate in the cytoplasm. cystathionine b-lyase (EC 4.4.1.8), encoded by RHTO_02122. Included by getModelFromHomology
- 5-methyltetrahydropteroyltri-L-glutamic acid + L-homocysteine → L-methionine + tetrahydropteroyltri-L-glutamic acid in the cytoplasm. 5-methyltetrahydropteroyltriglutamate-homocysteine S-methyltransferase (EC 2.1.1.14), encoded by RHTO_07691. Included by getModelFromHomology
- ATP + H2O + L-methionine → diphosphate + phosphate + S-adenosyl-L-methionine in the cytoplasm. methionine adenosyltransferase (EC 2.5.1.6), encoded by RHTO_07080. Included by getModelFromHomology
- L-homocysteine + S-adenosyl-L-methionine → H+ + L-methionine + S-adenosyl-L-homocysteine in the cytoplasm. homocysteine S-methyltransferase (EC 2.1.1.10), encoded by RHTO_00071. Included by getModelFromHomology
- S-adenosyl-L-methionine + zymosterol → fecosterol + H+ + S-adenosyl-L-homocysteine in the cytoplasm. S-adenosyl-methionine delta-24-sterol-c-methyltransferase (EC 2.1.1.41), encoded by RHTO_00856. Included by getModelFromHomology
- 2 S-adenosyl-L-methionine + uroporphyrinogen III → H+ + precorrin-2 + 2 S-adenosyl-L-homocysteine in the cytoplasm. uroporphyrinogen methyltransferase (EC 2.1.1.107), encoded by RHTO_07676. Included by getModelFromHomology
- NAD + precorrin-2 → H+ + NADH + sirohydrochlorin in the cytoplasm. sirohydrochlorin dehydrogenase (EC 1.3.1.76, 4.99.1.4), encoded by RHTO_01915. Included by getModelFromHomology
- iron(2+) + sirohydrochlorin → 3 H+ + siroheme in the cytoplasm. sirohydrochlorin ferrochetalase (EC 1.3.1.76, 4.99.1.4), encoded by RHTO_01915. Included by getModelFromHomology
- 5-methyltetrahydrofolate + L-homocysteine → H+ + L-methionine + THF in the cytoplasm. methionine synthase (EC 2.1.1.14), encoded by RHTO_07691. Included by getModelFromHomology
- D-fructose 1-phosphate → D-glyceraldehyde + dihydroxyacetone phosphate in the cytoplasm. D-fructose 1-phosphate D-glyceraldehyde-3-phosphate-lyase (EC 4.1.2.13), encoded by RHTO_03043. Included by getModelFromHomology
- formaldehyde + glutathione + NAD → H+ + NADH + S-formylglutathione in the cytoplasm. formaldehyde dehydrogenase (EC 1.1.1.-, 1.1.1.1, 1.1.1.284), encoded by RHTO_03559. Included by getModelFromHomology
- glycogen + H2O → D-glucose in the cytoplasm. glucan 1,4-alpha-glucosidase (EC 2.4.1.25, 3.2.1.33), encoded by RHTO_05039. Included by getModelFromHomology
- ATP + D-glucose → ADP + D-glucose 6-phosphate + H+ in the cytoplasm. hexokinase (D-glucose:ATP) (EC 2.7.1.1, 2.7.1.2), encoded by RHTO_06072 or RHTO_06870. Included by getModelFromHomology
- D-glucose 6-phosphate → D-fructose 6-phosphate in the cytoplasm. glucose-6-phosphate isomerase (EC 5.3.1.9), encoded by RHTO_04058. Included by getModelFromHomology
- D-glucose 6-phosphate → D-glucose 1-phosphate in the cytoplasm. phosphoglucomutase (EC 5.4.2.2), encoded by RHTO_07820. Included by getModelFromHomology

Subsystem: Biosynthesis of secondary metabolites